AGORA2 Bacillus thuringiensis serovar kurstaki str T03a001: Butanoate metabolism
Organism: Bacillus thuringiensis serovar kurstaki str T03a001
12 reactions and 18 genes.

- Acetoacetyl-CoA + Acetate <-> Acetoacetate + Acetyl-CoA in the cytosol. Acetyl-CoA:acetoacetyl-CoA transferase, reversible (EC 2.8.3.8), encoded by BTHUR0006_RS10560 and BTHUR0006_RS10555.
- (R)-3-hydroxybutyrate + NAD+ <-> Acetoacetate + H+ + NADH in the cytosol. (R)-3-Hydroxybutanoate:NAD+ oxidoreductase (EC 1.1.1.30), encoded by BTHUR0006_RS18790.
- (R)-Acetoin + CoA + NAD+ <-> Acetaldehyde + Acetyl-CoA + H+ + NADH in the cytosol. acetoin dehydrogenase complex (EC 2.3.1.190), encoded by BTHUR0006_RS12845 and BTHUR0006_RS12840 and BTHUR0006_RS12850 and BTHUR0006_RS12835.
- Acetate + Butanoyl-CoA <-> Acetyl-CoA + Butyrate in the cytosol. Acetyl-CoA:butyrate-CoA transferase, reversible (EC 2.8.3.8), encoded by BTHUR0006_RS10560 and BTHUR0006_RS10555.
- ATP + Butyrate <-> ADP + Butanoyl phosphate in the cytosol. Butyrate kinase, reversible (EC 2.7.2.7), encoded by BTHUR0006_RS20140.
- (S)-2-Acetolactate + H+ -> (R)-Acetoin + CO2 in the cytosol. acetolactate decarboxylase (EC 4.1.1.5), encoded by BTHUR0006_RS04380.
- R R 2 3 Butanediol + NAD+ <-> (R)-Acetoin + H+ + NADH in the cytosol. R R butanediol dehydrogenase (EC 1.1.1.4), encoded by BTHUR0006_RS03210.
- Hydroxymethylglutaryl-CoA -> Acetoacetate + Acetyl-CoA in the cytosol. Hydroxymethylglutaryl-CoA lyase (EC 4.1.3.4), encoded by BTHUR0006_RS11615.
- Acetoacetyl-CoA + H+ + NADPH -> (S)-3-hydroxybutanoyl-CoA(4-) + NADP+ in the cytosol. acetoacetyl-CoA reductase reversible, encoded by BTHUR0006_RS25305.
- (S,S)-2,3-Butanediol + NAD+ <-> (S)-Acetoin + H+ + NADH in the cytosol. (S,S)-Butane-2,3-diol:NAD+ oxidoreductase (EC 1.1.1.76), encoded by BTHUR0006_RS03210.
- crotonoyl-CoA(4-) + H+ + NADH <-> Butanoyl-CoA + NAD+ in the cytosol. acyl-CoA dehydrogenase (butanoyl-CoA) (EC 1.3.8.1), encoded by BTHUR0006_RS10760 or BTHUR0006_RS25295 or BTHUR0006_RS23720 or BTHUR0006_RS14130 or BTHUR0006_RS25300.
- Butanoyl-CoA + FAD -> crotonoyl-CoA(4-) + FADH2 in the cytosol. acyl-CoA dehydrogenase (butanoyl-CoA), encoded by BTHUR0006_RS11630.

Genes: BTHUR0006_RS10560, BTHUR0006_RS10555, BTHUR0006_RS04380, BTHUR0006_RS10760, BTHUR0006_RS25295, BTHUR0006_RS23720, BTHUR0006_RS14130, BTHUR0006_RS25300, BTHUR0006_RS11630, BTHUR0006_RS12845, BTHUR0006_RS12840, BTHUR0006_RS12850, BTHUR0006_RS12835, BTHUR0006_RS18790, BTHUR0006_RS03210, BTHUR0006_RS20140, BTHUR0006_RS11615, BTHUR0006_RS25305